# Nitrogen cycle - Paenibacillus polygoni
KEGG pathway ppog01310
Organism: Paenibacillus polygoni (Prokaryotes > Bacteria > Bacilli > Paenibacillus)
Projected from a reference pathway through KEGG orthologs, so not all of it need apply to this organism.
Class: Pathway map

Dissimilatory nitrate reduction, nitrate => ammonia (module M00530, partly present):
1. Nitrate => Nitrite. Nitrite + Acceptor + H2O <=> Nitrate + Reduced acceptor (R00798, EC 1.7.99.-). Catalysed by nitrate reductase / nitrite oxidoreductase, alpha subunit: QPK24_06165; nitrate reductase / nitrite oxidoreductase, beta subunit: narH (QPK24_06170); nitrate reductase gamma subunit: narI (QPK24_06180). Alternatively: Nitrate + Hydroquinone <=> Nitrite + Quinone + H2O (R09497, EC 1.7.5.1). Catalysed by nitrate reductase / nitrite oxidoreductase, alpha subunit: QPK24_06165; nitrate reductase / nitrite oxidoreductase, beta subunit: narH; nitrate reductase gamma subunit: narI.
2. Nitrite => Ammonia. Ammonia + 3 NAD+ + 2 H2O <=> Nitrite + 3 NADH + 3 H+ (R00787, EC 1.7.1.4). Catalysed by nitrite reductase [NAD(P)H] small subunit: nirD (QPK24_06280), nirD (QPK24_09835); nitrite reductase [NAD(P)H] large subunit: nirB (QPK24_06285), nirB (QPK24_09830).
